1710.44 (emmamglass/ProbioticsAndWomensHealth): D-Glutamine and D-glutamate metabolism
Organism: Cellulosimicrobium cellulans
4 reactions and 5 genes.
The model file names no subsystems; reactions are grouped by the subsystem or pathway that their identifiers have in BiGG, VMH, KEGG or MetaCyc, so a group may be only a fragment of its pathway.
The model names genes by KEGG entries, such as cet:B8281_15730. These are probably homologs, not this organism's own genes.

1. Glutamate Racemase (rxn00193_c), EC 5.1.1.3
   L-Glutamate <-> D-Glutamate  (cytosol)
   Genes: cet:B8281_15730

2. UDP-N-acetylmuramoyl-L-alanine:D-glutamate ligase(ADP-forming) (rxn02008_c), EC 6.3.2.9
   UDP-N-acetylmuramoyl-L-alanine + ATP + D-Glutamate -> UDP-N-acetylmuramoyl-L-alanyl-D-glutamate + ADP + Phosphate + H+  (cytosol)
   Genes: cet:B8281_14495

3. UDP-N-acetylmuramate:L-alanine ligase (ADP-forming) (rxn02286_c), EC 6.3.2.8
   ATP + L-Alanine + UDP-MurNAc -> ADP + Phosphate + H+ + UDP-N-acetylmuramoyl-L-alanine  (cytosol)
   Genes: ndk:I601_2734 or cet:B8281_14480

4. D-Glutamine amidohydrolase (rxn01153_c), EC 3.5.1.2, 3.5.1.35, 3.5.1.38
   D-Glutamine + H2O -> NH3 + D-Glutamate  (cytosol)
   Genes: hht:F506_08165

Genes: cet:B8281_15730, cet:B8281_14495, ndk:I601_2734, cet:B8281_14480, hht:F506_08165